One subsystem of Rectum.out.p_ctg.gfa.seq.fa.len.linear.fa.bin.1271 (ParkinsonLab/ChickenGIT_modeling), a genome-scale metabolic model of an organism or community that the file does not name: 3 reactions and 1 gene.

1. L-Glutamine amidohydrolase, EC 3.5.1.38, 3.5.1.2
   H2O + L-Glutamine -> NH3 + L-Glutamate  (cytosol)

2. L-Glutamate:tRNA(Glu) ligase (AMP-forming), EC 6.1.1.24
   ATP + L-Glutamate + tRNA-Glu -> PPi + H+ + AMP + L-Glutamyl-tRNA-Glu  (cytosol)
   Genes: sequence_2_88139_86595

3. D-Glutamine amidohydrolase, EC 3.5.1.38, 3.5.1.2
   H2O + D-Glutamine -> NH3 + D-Glutamate  (cytosol)

Subsystem: glutaminyl-tRNAgln biosynthesis via transamidation